AGORA 1.03 Cronobacter sakazakii ATCC BAA-894: Selenoamino acid metabolism
Organism: Cronobacter sakazakii ATCC BAA-894
3 reactions and 3 genes.

1. Se-Adenosylselenohomocysteine Hydrolase, EC 3.3.1.1
   Water + Se-Adenosylselenohomocysteine → Adenosine + Selenohomocysteine  (cytosol)
   Genes: g.683.peg.1404

2. Selanocystathionine Beta-Synthase, EC 4.2.1.22
   Selenohomocysteine + L-serine → Water + Selenocystathionine  (cytosol)
   Genes: g.683.peg.1782

3. Selenophosphate Synthase, EC 2.7.9.3
   ATP + Water + Selenide → AMP + hydrogenphosphate + Selenophosphate  (cytosol)
   Genes: g.683.peg.1006